Starch and sucrose metabolism in Lactobacillus crispatus
Subsystem of 47770.632 (emmamglass/ProbioticsAndWomensHealth), a genome-scale metabolic model of Lactobacillus crispatus. It holds 16 reactions and 25 genes.
The model file names no subsystems; reactions are grouped by the subsystem or pathway that their identifiers have in BiGG, VMH, KEGG or MetaCyc, so a group may be only a fragment of its pathway.
The model names genes by KEGG entries, such as lcr:LCRIS_00400. These are probably homologs, not this organism's own genes.

1. R06212 (rxn15604_c), EC 2.7.1.69
   Sucrose + Protein N-pros-phosphohistidine ⇌ 6-Phosphosucrose + Protein histidine  (cytosol)
   Genes: lcr:LCRIS_00400 or lgr:LCGT_0559 or lagl:BEN83_08955 or lcr:LCRIS_01645

2. Beta-Fructofuranosidase (rxn30018_c), EC 3.2.1.26
   H2O + 6-Phosphosucrose ⇌ D-glucose-6-phosphate + D-Fructose  (cytosol)
   Genes: lcr:LCRIS_00399 or lcr:LCRIS_00501

3. Sucrose:Phosphate Alpha-D-Glucosyltransferase (rxn00577_c), EC 2.4.1.7
   Phosphate + Sucrose ⇌ D-Fructose + Glucose-1-phosphate  (cytosol)
   Genes: lcr:LCRIS_00503 or lcr:LCRIS_01402

4. 1,4-alpha-D-Glucan:orthophosphate alpha-D-glucosyltransferase (rxn31426_c), EC 2.4.1.1
   Amylose + Glucose-1-phosphate ⇌ Starch + Phosphate  (cytosol)
   Genes: lac:LBA1710 or lam:LA2_02565

5. Protein-N(pai)-phosphohistidine:sugar N(pai)-phosphotransferase (rxn15449_c), EC 2.7.1.69
   Maltose + Protein N-pros-phosphohistidine ⇌ maltose-6-phosphate + Protein histidine  (cytosol)
   Genes: lcr:LCRIS_00606 or lcr:LCRIS_00609

6. Maltose-6'-phosphate 6-phosphoglucohydrolase (rxn15075_c), EC 3.2.1.122
   maltose-6-phosphate + H2O ⇌ ALPHA-D-GLUCOSE + 6-O-phosphonato-alpha-D-glucopyranose  (cytosol)
   Genes: elp:P12B_c3817 or lcr:LCRIS_01713

7. R06088 (rxn28256_c), EC 3.2.1.20, 3.2.1.26, 3.2.1.48
   H2O + Sucrose ⇌ FRUCTOSE + ALPHA-D-GLUCOSE  (cytosol)
   Genes: lcr:LCRIS_00399 or lhe:lhv_0152 or lcr:LCRIS_01830 or lcr:LCRIS_01897 or lcr:LCRIS_00501

8. Alpha,Alpha-Trehalose-6-Phosphate Phosphoglucohydrolase (rxn15073_c), EC 3.2.1.122
   Trehalose 6-phosphate + H2O ⇌ ALPHA-D-GLUCOSE + 6-O-phosphonato-alpha-D-glucopyranose  (cytosol)
   Genes: elp:P12B_c3817 or lcr:LCRIS_01713 or lcr:LCRIS_01097

9. Maltose:phosphate 1-beta-D-glucosyltransferase (rxn15222_c), EC 2.4.1.8
   beta-D-Glucose 1-phosphate + ALPHA-D-GLUCOSE → Phosphate + Maltose  (cytosol)
   Genes: lcr:LCRIS_01895

10. maltose glucohydrolase (rxn32595_c), EC 3.2.1.20
   H2O + Maltose ⇌ 2 ALPHA-D-GLUCOSE  (cytosol)
   Genes: lhe:lhv_0152 or lcr:LCRIS_01830 or lcr:LCRIS_01897

11. Isomaltose 6-alpha-D-glucanohydrolase (rxn15233_c), EC 3.2.1.10
   Brachiose + H2O ⇌ beta-D-Glucose + ALPHA-D-GLUCOSE  (cytosol)
   Genes: cbe:Cbei_0735

12. Cellobiose Glucohydrolase (rxn33580_c), EC 3.2.1.21
   CELB + H2O ⇌ 2 beta-D-Glucose  (cytosol)
   Genes: noa:BKM31_32915 or lxy:O159_27230

13. Hexokinase (rxn38344_c), EC 2.7.1.1, 2.7.1.4
   ATP + FRUCTOSE ⇌ ADP + H+ + 6-O-phosphonato-beta-D-fructofuranose  (cytosol)
   Genes: lcr:LCRIS_00018

14. rxn11965 (rxn11965_c), EC 2.7.1.69
   TRHL + Protein N-pros-phosphohistidine ⇌ Trehalose 6-phosphate + Protein histidine  (cytosol)
   Genes: lcr:LCRIS_00609

15. beta-D-Glucose 1-phosphate 1,6-phosphomutase (rxn01967_c), EC 5.4.2.6
   beta-D-Glucose 1-phosphate ⇌ beta-D-Glucose 6-phosphate  (cytosol)
   Genes: rhoz:GXP67_35640 or lcr:LCRIS_01894

16. D-Glucoside glucohydrolase (rxn06403_c), EC 3.2.1.21
   D-Glucoside + H2O ⇌ ROH + D-Glucose  (cytosol)
   Genes: noa:BKM31_32915 or lxy:O159_27230

Genes: lcr:LCRIS_00400, lgr:LCGT_0559, lagl:BEN83_08955, lcr:LCRIS_01645, rhoz:GXP67_35640, lcr:LCRIS_01894, lcr:LCRIS_00399, lcr:LCRIS_00501, lhe:lhv_0152, lcr:LCRIS_01830, lcr:LCRIS_01897, elp:P12B_c3817, lcr:LCRIS_01713, lcr:LCRIS_01097, lcr:LCRIS_00606, lcr:LCRIS_00609, lac:LBA1710, lam:LA2_02565, noa:BKM31_32915, lxy:O159_27230, lcr:LCRIS_00503, lcr:LCRIS_01402, lcr:LCRIS_01895, lcr:LCRIS_00018, cbe:Cbei_0735